Galactose metabolism in an organism or community that the file does not name
Subsystem of bin38.mdl (vicru93/Community-scale-metabolic-modelling-in-AD), a genome-scale metabolic model of an organism or community that the file does not name. It holds 10 reactions and 14 genes.
The model file names no subsystems; reactions are grouped by the subsystem or pathway that their identifiers have in BiGG, VMH, KEGG or MetaCyc, so a group may be only a fragment of its pathway.

1. UTP:D-Tagatose 6-phosphate 1-phosphotransferase, EC 2.7.1.11
   UTP + D-Tagatose 6-phosphate -> UDP + H+ + D-Tagatose 1,6-biphosphate  (cytosol)
   Genes: bin38.fa_assembly.RAST.CDS.513_mRNA and bin38.fa_assembly.RAST.CDS.513

2. ATP:D-tagatose-6-phosphate 1-phosphotransferase, EC 2.7.1.11, 2.7.1.144, 2.7.1.56
   ATP + D-Tagatose 6-phosphate <-> ADP + H+ + D-Tagatose 1,6-biphosphate  (cytosol)
   Genes: bin38.fa_assembly.RAST.CDS.513_mRNA and bin38.fa_assembly.RAST.CDS.513

3. ITP:D-Tagatose 6-phosphate 1-phosphotransferase, EC 2.7.1.11
   ITP + D-Tagatose 6-phosphate <-> H+ + IDP + D-Tagatose 1,6-biphosphate  (cytosol)
   Genes: bin38.fa_assembly.RAST.CDS.513_mRNA and bin38.fa_assembly.RAST.CDS.513

4. CTP:D-Tagatose 6-phosphate 1-phosphotransferase, EC 2.7.1.11
   CTP + D-Tagatose 6-phosphate -> H+ + CDP + D-Tagatose 1,6-biphosphate  (cytosol)
   Genes: bin38.fa_assembly.RAST.CDS.513_mRNA and bin38.fa_assembly.RAST.CDS.513

5. UDPglucose 4-epimerase, EC 5.1.3.2
   UDP-glucose <-> UDP-galactose  (cytosol)
   Genes: bin38.fa_assembly.RAST.CDS.2354 and bin38.fa_assembly.RAST.CDS.974 and bin38.fa_assembly.RAST.CDS.2354_mRNA and bin38.fa_assembly.RAST.CDS.3006 and bin38.fa_assembly.RAST.CDS.974_mRNA and bin38.fa_assembly.RAST.CDS.3006_mRNA

6. UDPglucose:alpha-D-galactose-1-phosphate uridylyltransferase, EC 2.7.7.12
   UDP-glucose + D-Galactose 1-phosphate <-> UDP-galactose + Glucose-1-phosphate  (cytosol)
   Genes: bin38.fa_assembly.RAST.CDS.2444_mRNA and bin38.fa_assembly.RAST.CDS.2444

7. ATP:D-galactose 1-phosphotransferase, EC 2.7.1.6
   ATP + alpha-D-Galactose <-> ADP + H+ + D-Galactose 1-phosphate  (cytosol)
   Genes: bin38.fa_assembly.RAST.CDS.2361 and bin38.fa_assembly.RAST.CDS.2361_mRNA

8. UTP:alpha-D-galactose-1-phosphate uridylyltransferase, EC 2.7.7.10
   UTP + D-Galactose 1-phosphate -> PPi + UDP-galactose  (cytosol)
   Genes: bin38.fa_assembly.RAST.CDS.2444_mRNA and bin38.fa_assembly.RAST.CDS.2444

9. Lactose galactohydrolase, EC 3.2.1.23, 3.2.1.108
   H2O + LACT <-> Galactose + ALPHA-D-GLUCOSE  (cytosol)
   Genes: bin38.fa_assembly.RAST.CDS.151_mRNA and bin38.fa_assembly.RAST.CDS.151

10. ATP:D-galactose 1-phosphotransferase, EC 2.7.1.6
   ATP + Galactose -> ADP + H+ + D-Galactose 1-phosphate  (cytosol)
   Genes: bin38.fa_assembly.RAST.CDS.2361 and bin38.fa_assembly.RAST.CDS.2361_mRNA

Genes: bin38.fa_assembly.RAST.CDS.513_mRNA, bin38.fa_assembly.RAST.CDS.513, bin38.fa_assembly.RAST.CDS.2354, bin38.fa_assembly.RAST.CDS.974, bin38.fa_assembly.RAST.CDS.2354_mRNA, bin38.fa_assembly.RAST.CDS.3006, bin38.fa_assembly.RAST.CDS.974_mRNA, bin38.fa_assembly.RAST.CDS.3006_mRNA, bin38.fa_assembly.RAST.CDS.2444_mRNA, bin38.fa_assembly.RAST.CDS.2444, bin38.fa_assembly.RAST.CDS.2361, bin38.fa_assembly.RAST.CDS.2361_mRNA, bin38.fa_assembly.RAST.CDS.151_mRNA, bin38.fa_assembly.RAST.CDS.151